Ubiquinone and other terpenoid-quinone biosynthesis in Lachnospiraceae bacterium 3 1 57FAA CT1
Subsystem of AGORA2 Lachnospiraceae bacterium 3 1 57FAA CT1, a genome-scale metabolic model of Lachnospiraceae bacterium 3 1 57FAA CT1, version 2.01. It holds 14 reactions and 3 genes.
Reactions are grouped by the subsystem they have in other AGORA2 strains.

1. Hydroxybenzoate octaprenyltransferase (HBZOPT), EC 2.5.1.39
   4-hydroxybenzoate + all-trans-Octaprenyl diphosphate -> 3-Octaprenyl-4-hydroxybenzoate + Diphosphate  (cytoplasm)
   MetaNetX MNXR55621

2. Octaprenyl-hydroxybenzoate decarboxylase (OPHBDC), EC 4.1.1.-
   3-Octaprenyl-4-hydroxybenzoate + H+ -> 2-Octaprenylphenol + CO2  (cytoplasm)
   Genes: HMPREF0994_RS26855
   MetaNetX MNXR3978

3. 2-Octaprenylphenol hydroxylase (anaerobic) (OPHHX3)
   2-Octaprenylphenol + 2 ATP + 3 H2O + NAD+ -> 2-Octaprenyl-6-hydroxyphenol + 2 ADP + 3 H+ + NADH + 2 phosphate  (cytoplasm)
   MetaNetX MNXR3981

4. 2-octaprenyl-6-hydroxyphenol methylase (OHPHM), EC 2.1.1.222, 2.1.1.64
   2-Octaprenyl-6-hydroxyphenol + S-Adenosyl-L-methionine -> 2-Octaprenyl-6-methoxyphenol + S-Adenosyl-L-homocysteine + H+  (cytoplasm)
   MetaNetX MNXR3953

5. 2-octaprenyl-6-methoxyphenol hydroxylase (anaerobic) (OMPHHX3), EC 1.14.13.-
   2-Octaprenyl-6-methoxyphenol + 2 ATP + 3 H2O + NAD+ -> 2-Octaprenyl-6-methoxy-1,4-benzoquinol + 2 ADP + 3 H+ + NADH + 2 phosphate  (cytoplasm)

6. 2-Octaprenyl-6-methoxy-benzoquinol methylase (OMBZLM), EC 2.1.1.201
   2-Octaprenyl-6-methoxy-1,4-benzoquinol + S-Adenosyl-L-methionine -> 2-Octaprenyl-3-methyl-6-methoxy- 1,4-benzoquinol + S-Adenosyl-L-homocysteine + H+  (cytoplasm)
   MetaNetX MNXR69584

7. 2-Octaprenyl-3-methyl-6-methoxy-1,4-benzoquinol hydroxylase (anaerobic) (OMMBLHX3), EC 1.14.13.-
   2-Octaprenyl-3-methyl-6-methoxy- 1,4-benzoquinol + 2 ATP + 3 H2O + NAD+ -> 2-Octaprenyl-3-methyl-5-hydroxy-6-methoxy-1,4-benzoquinol + 2 ADP + 3 H+ + NADH + 2 phosphate  (cytoplasm)
   MetaNetX MNXR69587

8. 3-Dimethylubiquinonol 3-methyltransferase (DMQMT), EC 2.1.1.64
   2-Octaprenyl-3-methyl-5-hydroxy-6-methoxy-1,4-benzoquinol + S-Adenosyl-L-methionine -> S-Adenosyl-L-homocysteine + H+ + Ubiquinol-8  (cytoplasm)
   MetaNetX MNXR1632

9. S-adenosylmethione:2-demthylmenaquinone methyltransferase (menaquinone 7), reversed (AMMQT7rev), EC 2.1.1.163
   S-Adenosyl-L-homocysteine + H+ + Menaquinone 7 -> 2-Demethylmenaquinone 7 + S-Adenosyl-L-methionine  (cytoplasm)
   MetaNetX MNXR81103

10. 1,4-dihydroxy-2-naphthoate polyprenyltransferase (DHNAOT7), EC 2.5.1.74
   2-Demethylmenaquinone 7 + CO2 + NADH + Diphosphate -> 1,4-Dihydroxy-2-naphthoate + all-trans-Heptaprenyl diphosphate + NAD+  (cytoplasm)
   MetaNetX MNXR79883

11. 1,4-dihydroxy-2-naphthoate octaprenyltransferase (DHNAOT4), EC 2.5.1.74
   1,4-Dihydroxy-2-naphthoate + H+ + all-trans-Octaprenyl diphosphate -> 2-Demethylmenaquinol 8 + CO2 + Diphosphate  (cytoplasm)
   MetaNetX MNXR55224

12. S-adenosylmethione:2-demthylmenaquinole methyltransferase (menaquinone 8) (AMMQLT8), EC 2.1.1.163
   2-Demethylmenaquinol 8 + S-Adenosyl-L-methionine -> S-Adenosyl-L-homocysteine + H+ + Menaquinol 8  (cytoplasm)
   MetaNetX MNXR710

13. 2-heptaprenyl-1,4-naphthoquinone methyltransferase (EC 2.1.1.163) (PHYQS), EC 2.1.1.-
   S-Adenosyl-L-methionine + Demethylphylloquinone <-> S-Adenosyl-L-homocysteine + H+ + phylloquinone  (cytoplasm)
   Genes: HMPREF0994_RS17855 or HMPREF0994_RS29720
   MetaNetX MNXR74897

14. S-adenosylmethione:2-demthylmenaquinone methyltransferase (menaquinone 8) (AMMQT8)
   2-Demethylmenaquinone 8 + S-Adenosyl-L-methionine -> S-Adenosyl-L-homocysteine + H+ + Menaquinone 8  (cytoplasm)
   Genes: HMPREF0994_RS17855 or HMPREF0994_RS29720

Genes: HMPREF0994_RS17855, HMPREF0994_RS29720, HMPREF0994_RS26855